Reactions with no subsystem in Levilactobacillus brevis (part 1 of 3)
Subsystem of Lactobacillus brevis strain G101 (Tjmoutinho/Lactobacillus), a genome-scale metabolic model of Levilactobacillus brevis. It holds 332 reactions and 224 genes.

- H2O + N-Acyl-L-aspartate ⇌ L-Aspartate + Carboxylic acid in the cytosol. N-Acyl-L-aspartate amidohydrolase (EC 3.5.1.15), encoded by 1580__SBML_DOTqSBML_DOT__peg_._240.
- H2O + gly-asp-L ⇌ Glycine + L-Aspartate in the cytosol. aminopeptidase (EC 3.4.13.18), encoded by (1580__SBML_DOTqSBML_DOT__peg_._1881 or 1580__SBML_DOTqSBML_DOT__peg_._1965) or 1580__SBML_DOTqSBML_DOT__peg_._1001.
- H2O + Gly-Phe ⇌ Glycine + L-Phenylalanine in the cytosol. Gly-Phe aminopeptidase (EC 3.4.11.2), encoded by (1580__SBML_DOTqSBML_DOT__peg_._1881 or 1580__SBML_DOTqSBML_DOT__peg_._1965) or 1580__SBML_DOTqSBML_DOT__peg_._1001.
- H2O + L-alanylglycine ⇌ Glycine + L-Alanine in the cytosol. aminopeptidase (EC 3.4.13.18), encoded by (1580__SBML_DOTqSBML_DOT__peg_._1881 or 1580__SBML_DOTqSBML_DOT__peg_._1965) or 1580__SBML_DOTqSBML_DOT__peg_._1001.
- H2O + Gly-Tyr ⇌ Glycine + L-Tyrosine in the cytosol. Gly-Try aminopeptidase (EC 3.4.11.2), encoded by (1580__SBML_DOTqSBML_DOT__peg_._1881 or 1580__SBML_DOTqSBML_DOT__peg_._1965) or 1580__SBML_DOTqSBML_DOT__peg_._1001.
- H2O + Gly-Gln ⇌ Glycine + L-Glutamine in the cytosol. aminopeptidase (EC 3.4.13.18), encoded by (1580__SBML_DOTqSBML_DOT__peg_._1881 or 1580__SBML_DOTqSBML_DOT__peg_._1965) or 1580__SBML_DOTqSBML_DOT__peg_._1001.
- H2O + Gly-Cys ⇌ Glycine + L-Cysteine in the cytosol. Gly-Cys aminopeptidase (EC 3.4.11.2), encoded by (1580__SBML_DOTqSBML_DOT__peg_._1881 or 1580__SBML_DOTqSBML_DOT__peg_._1965) or 1580__SBML_DOTqSBML_DOT__peg_._1001.
- H2O + gly-glu-L ⇌ L-Glutamate + Glycine in the cytosol. methionyl aminopeptidase, encoded by (1580__SBML_DOTqSBML_DOT__peg_._1881 or 1580__SBML_DOTqSBML_DOT__peg_._1965) or 1580__SBML_DOTqSBML_DOT__peg_._1001.
- ATP + L-Glutamate + 10-Formyltetrahydrofolate → ADP + Phosphate + H+ + 10-Formyl-THF-L-glutamate in the cytosol. 10-Formyltetrahydrofolate:L-glutamate ligase (ADP-forming) (EC 6.3.2.12, 6.3.2.17), encoded by 1580__SBML_DOTqSBML_DOT__peg_._827 and 1580__SBML_DOTqSBML_DOT__peg_._827.
- H2O + ala-L-glu-L ⇌ L-Glutamate + L-Alanine in the cytosol. methionyl aminopeptidase, encoded by (1580__SBML_DOTqSBML_DOT__peg_._1881 or 1580__SBML_DOTqSBML_DOT__peg_._1965) or 1580__SBML_DOTqSBML_DOT__peg_._1001.
- 2-Oxoglutarate + 4-Hydroxy-L-glutamate ⇌ L-Glutamate + 4-Hydroxy-2-oxoglutarate in the cytosol. 4-Hydroxy-L-glutamate:2-oxoglutarate aminotransferase (EC 2.6.1.23), encoded by 1580__SBML_DOTqSBML_DOT__peg_._1134 or 1580__SBML_DOTqSBML_DOT__peg_._1984.
- ATP + L-Glutamate + H+ ⇌ ADP + L-Glutamyl 1-phosphate in the cytosol. ATP:L-glutamate 1-phosphotransferase (EC 2.7.2.13), encoded by 1580__SBML_DOTqSBML_DOT__peg_._669.
- 41.2914 ATP + 0.00793966 NAD + 0.00793966 NADP + 0.00793966 CoA + 0.00793966 FAD + 0.00793966 Pyridoxal phosphate + 0.00793966 S-Adenosyl-L-methionine + 0.261005 L-Glutamate + 0.00793966 Heme + 0.00793966 Mn2+ + 0.409331 Glycine + 0.00793966 Zn2+ + 0.267561 L-Alanine + 0.0424026 GTP + 0.323695 L-Lysine + 0.148326 L-Aspartate + 0.00793966 GSH + 0.00793966 Sulfate + 0.193398 L-Arginine + 0.0261242 CTP + 0.261005 L-Glutamine + 0.216753 L-Serine + 0.00793966 TPP + 0.00793966 Cu2+ + 0.113498 L-Methionine + 0.0282247 UTP + 0.00793966 Ca2+ + 0.0544956 L-Tryptophan + 0.176189 L-Phenylalanine + 41.257 H+ + 0.11104 L-Tyrosine + 0.056954 L-Cysteine + 0.00793966 Tetrahydrofolate + 0.00793966 Cl- + 0.34746 L-Leucine + 0.0147005 dATP + 0.00793966 Putrescine + 0.0819482 L-Histidine + 0.161028 L-Proline + 0.148326 L-Asparagine + 0.00793966 Co2+ + 0.307716 L-Valine + 0.186842 L-Threonine + 0.00793966 Calomide + 0.00793966 10-Formyltetrahydrofolate + 0.00793966 K+ + 0.00793966 Riboflavin + 0.0121742 dGTP + 0.00793966 Mg + 0.00793966 Spermidine + 0.270429 L-Isoleucine + 0.00793966 5-Methyltetrahydrofolate + 0.0121742 dCTP + 0.0147005 TTP + 0.00793966 Siroheme + 0.00180606 Bactoprenyl diphosphate + 0.00793966 Fe2+ + 0.00793966 fe3 + 0.00180606 tcam + 0.00793966 ACP + 0.00793966 2-Demethylmenaquinone 8 + 0.00793966 Menaquinone 8 + 0.00858713 phosphatidylethanolamine dioctadecanoyl + 0.00858713 Phosphatidylglycerol dioctadecanoyl + 0.00793966 Ubiquinone-8 + 0.00180606 Peptidoglycan polymer (n subunits) + 0.00180606 glycerol teichoic acid (n=45), linked, unsubstituted + 0.00180606 glycerol teichoic acid (n=45), linked, D-ala substituted + 0.00180606 glycerol teichoic acid (n=45), linked, glucose substituted + 0.00858713 Diisoheptadecanoylphosphatidylethanolamine + 0.00858713 Dianteisoheptadecanoylphosphatidylethanolamine + 0.00858713 Diisoheptadecanoylphosphatidylglycerol + 0.00858713 Dianteisoheptadecanoylphosphatidylglycerol + 0.00180606 Stearoyllipoteichoic acid (n=24), linked, unsubstituted + 0.00180606 Isoheptadecanoyllipoteichoic acid (n=24), linked, unsubstituted + 0.00180606 Anteisoheptadecanoyllipoteichoic acid (n=24), linked, unsubstituted + 0.00180606 Stearoyllipoteichoic acid (n=24), linked, glucose substituted + 0.00180606 Isoheptadecanoyllipoteichoic acid (n=24), linked, glucose substituted + 0.00180606 Anteisoheptadecanoyllipoteichoic acid (n=24), linked, glucose substituted + 0.00180606 Stearoyllipoteichoic acid (n=24), linked, N-acetyl-D-glucosamine + 0.00180606 Isoheptadecanoyllipoteichoic acid (n=24), linked, N-acetyl-D-glucosamine + 0.00180606 Anteisoheptadecanoyllipoteichoic acid (n=24), linked, N-acetyl-D-glucosamine + 0.00180606 Stearoyllipoteichoic acid (n=24), linked, D-alanine substituted + 0.00180606 Isoheptadecanoyllipoteichoic acid (n=24), linked, D-alanine substituted + 0.00180606 Anteisoheptadecanoyllipoteichoic acid (n=24), linked, D-alanine substituted + 0.00858713 Stearoylcardiolipin (B. subtilis) + 0.00858713 Isoheptadecanoylcardiolipin (B. subtilis) + 0.00858713 Anteisoheptadecanoylcardiolipin (B. subtilis) + Protein biosynthesis + DNA replication + RNA transcription → 45.354 H2O + 41.257 ADP + 41.2491 Phosphate + 0.184896 PPi + 0.00793966 Dimethylbenzimidazole + 0.00793966 Cobinamide + Biomass + 0.00793966 apo-ACP + 0.00722423 Peptidoglycan polymer (n-1 subunits) in the cytosol. GramPositiveBiomass auto biomass, no gene assigned.
- Prenol-45n teichoic acid-glucose substituted + Peptidoglycan polymer (n-1 subunits) ⇌ H+ + Undecaprenylphosphate + glycerol teichoic acid (n=45), linked, glucose substituted in the cytosol. Teichoic acid (glucose substituted) export (EC 3.6.3.40), encoded by 1580__SBML_DOTqSBML_DOT__peg_._1259 and 1580__SBML_DOTqSBML_DOT__peg_._701.
- Prenol-45n teichoic acid + Peptidoglycan polymer (n-1 subunits) ⇌ H+ + Undecaprenylphosphate + glycerol teichoic acid (n=45), linked, unsubstituted in the cytosol. Teichoic acid (unsubstituted) export (EC 3.6.3.40), encoded by 1580__SBML_DOTqSBML_DOT__peg_._1259 and 1580__SBML_DOTqSBML_DOT__peg_._701.
- Prenol-45n teichoic acid-alanine substituted + Peptidoglycan polymer (n-1 subunits) ⇌ H+ + Undecaprenylphosphate + glycerol teichoic acid (n=45), linked, D-ala substituted in the cytosol. Teichoic acid (D-alanine substituted) export (EC 3.6.3.40), encoded by 1580__SBML_DOTqSBML_DOT__peg_._1259 and 1580__SBML_DOTqSBML_DOT__peg_._701.
- Undecaprenyl-diphospho-N-acetylmuramoyl--N-acetylglucosamine-L-ala-D-glu-meso-2-6-diaminopimeloyl-D-ala-D-ala + Peptidoglycan polymer (n-1 subunits) ⇌ Bactoprenyl diphosphate + Peptidoglycan polymer (n subunits) in the cytosol. Peptidoglycan subunit synthesis, encoded by 1580__SBML_DOTqSBML_DOT__peg_._1138 or 1580__SBML_DOTqSBML_DOT__peg_._1452 or 1580__SBML_DOTqSBML_DOT__peg_._1453.
- H2O + ala-L-Thr-L ⇌ L-Alanine + L-Threonine in the cytosol. methionyl aminopeptidase, encoded by (1580__SBML_DOTqSBML_DOT__peg_._1881 or 1580__SBML_DOTqSBML_DOT__peg_._1965) or 1580__SBML_DOTqSBML_DOT__peg_._1001.
- H2O + Ala-Gln ⇌ L-Alanine + L-Glutamine in the cytosol. aminopeptidase (EC 3.4.13.18), encoded by (1580__SBML_DOTqSBML_DOT__peg_._1881 or 1580__SBML_DOTqSBML_DOT__peg_._1965) or 1580__SBML_DOTqSBML_DOT__peg_._1001.
- H2O + ala-L-asp-L ⇌ L-Alanine + L-Aspartate in the cytosol. aminopeptidase (EC 3.4.13.18), encoded by (1580__SBML_DOTqSBML_DOT__peg_._1881 or 1580__SBML_DOTqSBML_DOT__peg_._1965) or 1580__SBML_DOTqSBML_DOT__peg_._1001.
- H2O + Ala-His ⇌ L-Alanine + L-Histidine in the cytosol. aminopeptidase (EC 3.4.13.18), encoded by (1580__SBML_DOTqSBML_DOT__peg_._1881 or 1580__SBML_DOTqSBML_DOT__peg_._1965) or 1580__SBML_DOTqSBML_DOT__peg_._1001.
- H2O + H+ + met-L-ala-L ⇌ L-Alanine + L-Methionine in the cytosol. methionyl aminopeptidase, encoded by (1580__SBML_DOTqSBML_DOT__peg_._1881 or 1580__SBML_DOTqSBML_DOT__peg_._1965) or 1580__SBML_DOTqSBML_DOT__peg_._1001.
- H2O + Gly-Met ⇌ Glycine + L-Methionine in the cytosol. aminopeptidase (EC 3.4.13.18), encoded by (1580__SBML_DOTqSBML_DOT__peg_._1881 or 1580__SBML_DOTqSBML_DOT__peg_._1965) or 1580__SBML_DOTqSBML_DOT__peg_._1001.
- H2O + Gly-Leu ⇌ Glycine + L-Leucine in the cytosol. Gly-Leu aminopeptidase (EC 3.4.11.2), encoded by (1580__SBML_DOTqSBML_DOT__peg_._1881 or 1580__SBML_DOTqSBML_DOT__peg_._1965) or 1580__SBML_DOTqSBML_DOT__peg_._1001.
- H2O + Glycodeoxycholate ⇌ Glycine + Deoxycholate in the cytosol. Glycodeoxycholate amidohydrolase (EC 3.5.1.24), encoded by 1580__SBML_DOTqSBML_DOT__peg_._1266 or 1580__SBML_DOTqSBML_DOT__peg_._375.
- H2O + gly-asn-L ⇌ Glycine + L-Asparagine in the cytosol. methionyl aminopeptidase, encoded by (1580__SBML_DOTqSBML_DOT__peg_._1881 or 1580__SBML_DOTqSBML_DOT__peg_._1965) or 1580__SBML_DOTqSBML_DOT__peg_._1001.
- H2O + Taurodeoxycholate ⇌ Taurine + Deoxycholate in the cytosol. Taurodeoxycholate amidohydrolase (EC 3.5.1.24), encoded by 1580__SBML_DOTqSBML_DOT__peg_._1266 or 1580__SBML_DOTqSBML_DOT__peg_._375.
- ATP + L-Tyrosine + L-Cysteine + 1-deoxy-D-xylulose5-phosphate → H2O + CO2 + PPi + AMP + L-Alanine + 2 H+ + 4-Methyl-5--2-phosphoethyl-thiazole + 4-Hydroxy-benzylalcohol in the cytosol. thiazole phosphate synthesis, encoded by 1580__SBML_DOTqSBML_DOT__peg_._1398.
- H2O + O-Acylcarnitine ⇌ Carboxylic acid + H+ + Carnitine in the cytosol. O-Acylcarnitine acylhydrolase (EC 3.1.1.28), encoded by 1580__SBML_DOTqSBML_DOT__peg_._1842.
- H2O + Acyl-CoA ⇌ CoA + Carboxylic acid + 2 H+ in the cytosol. Acyl-CoA hydrolase (EC 3.1.2.18, 3.1.2.19, 3.1.2.20), encoded by 1580__SBML_DOTqSBML_DOT__peg_._2291.
- H2O + Amide ⇌ NH3 + Carboxylic acid in the cytosol. rxn07056 (EC 3.5.1.1, 3.5.1.12, 3.5.1.19), encoded by 1580__SBML_DOTqSBML_DOT__peg_._1761 or 1580__SBML_DOTqSBML_DOT__peg_._1919 or 1580__SBML_DOTqSBML_DOT__peg_._2093.
- 24 CDPglycerol + Diglucosyl-1,2 diisohexadecanoylglycerol ⇌ 24 CMP + 24 H+ + Isohexadecanoyllipoteichoic acid (n=24), linked, unsubstituted in the cytosol. isohexadecanoyl-lipoteichoic acid synthesis (n=24), linked, unsubstituted (EC 2.7.8.12), encoded by 1580__SBML_DOTqSBML_DOT__peg_._1258 or 1580__SBML_DOTqSBML_DOT__peg_._391.
- 24 ATP + 24 D-Alanine + Isohexadecanoyllipoteichoic acid (n=24), linked, unsubstituted → 24 PPi + 24 AMP + 48 H+ + Isohexadecanoyllipoteichoic acid (n=24), linked, D-alanine substituted in the cytosol. isohexadecanoyl-lipoteichoic acid synthesis (n=24), unlinked, D-alanine substituted, encoded by 1580__SBML_DOTqSBML_DOT__peg_._1284.
- 24 UDP-glucose + Isohexadecanoyllipoteichoic acid (n=24), linked, unsubstituted ⇌ 24 UDP + Isohexadecanoyllipoteichoic acid (n=24), linked, glucose substituted in the cytosol. isohexadecanoyl-lipoteichoic acid synthesis (n=24), linked, glucose substituted (EC 2.4.1.52), encoded by 1580__SBML_DOTqSBML_DOT__peg_._1426 or 1580__SBML_DOTqSBML_DOT__peg_._1427 or 1580__SBML_DOTqSBML_DOT__peg_._1429 or 1580__SBML_DOTqSBML_DOT__peg_._1430 or 1580__SBML_DOTqSBML_DOT__peg_._1431.
- NAD + (S,S)-2,3-Butanediol ⇌ NADH + H+ + (S)-Acetoin in the cytosol. (S,S)-Butane-2,3-diol:NAD+ oxidoreductase, encoded by 1580__SBML_DOTqSBML_DOT__peg_._1762.
- CoA + Myristoyl-ACP ⇌ Myristoyl-CoA + ACP in the cytosol. [Acyl-carrier-protein] acetyltransferase, encoded by 1580__SBML_DOTqSBML_DOT__peg_._1052.
- CoA + H+ + Octodecanoyl-ACP ⇌ strcoa + ACP in the cytosol. stearyl-ACP:[acyl-carrier-protein] transferase (EC 2.3.1.3), encoded by 1580__SBML_DOTqSBML_DOT__peg_._1052.
- CoA + 2 H+ + 13-methyl-tetra-decanoyl-ACP ⇌ fa3coa + ACP in the cytosol. 13-methyl-tetra-decanoyl-ACP:[acyl-carrier-protein] transferase (EC 2.3.1.0), encoded by 1580__SBML_DOTqSBML_DOT__peg_._1052.
- 2-Methylbutyryl-CoA + ACP ⇌ CoA + H+ + 2-methylbutyryl-ACP in the cytosol. 2-methylbutanoyl-CoA:[acyl-carrier-protein] transferase (EC 2.3.1.0), encoded by 1580__SBML_DOTqSBML_DOT__peg_._1052.
- Malonyl-acyl-carrierprotein- + 2-methylbutyryl-ACP → CO2 + ACP + 4-methyl-3-oxo-hexanoyl-ACP in the cytosol. 4-methyl-3-oxo-hexanoyl-ACP:malonyl-[acyl-carrier-protein] C-acyltransferase (decarboxylating) (EC 2.3.1.0), encoded by 1580__SBML_DOTqSBML_DOT__peg_._1050 and 1580__SBML_DOTqSBML_DOT__peg_._1054.
- Isobutyryl-CoA + ACP ⇌ CoA + H+ + isobutyryl-ACP in the cytosol. 2-methylpropionyl-CoA:[acyl-carrier-protein] transferase (EC 2.3.1.0), encoded by 1580__SBML_DOTqSBML_DOT__peg_._1052.
- Malonyl-acyl-carrierprotein- + isobutyryl-ACP → CO2 + ACP + 4-methyl-3-oxo-pentanoyl-ACP in the cytosol. 2-methylpropionyl-ACP:malonyl-[acyl-carrier-protein] C-acyltransferase (decarboxylating) (EC 2.3.1.0), encoded by 1580__SBML_DOTqSBML_DOT__peg_._1050 and 1580__SBML_DOTqSBML_DOT__peg_._1054.
- CoA + 2 H+ + 14-methyl-hexa-decanoyl-ACP ⇌ fa12coa + ACP in the cytosol. 14-methyl-hexa-decanoyl-ACP:[acyl-carrier-protein] transferase (EC 2.3.1.0), encoded by 1580__SBML_DOTqSBML_DOT__peg_._1052.
- Glycerol-3-phosphate + fa12coa → CoA + 1-anteisoheptadecanoyl-sn-glycerol 3-phosphate in the cytosol. anteisoheptadecanoyl-glycerol-3-phosphate O-acyltransferase (EC 2.3.1.15), no gene assigned.
- fa12coa + 1-anteisoheptadecanoyl-sn-glycerol 3-phosphate → CoA + H+ + 1,2-dianteisoheptadecanoyl-sn-glycerol 3-phosphate in the cytosol. anteisoheptadecanoyl-1-acylglycerol-3-phosphate O-acyltransferase (EC 2.3.1.51), no gene assigned.
- ATP + 1,2-Dianteisoheptadecanoyl-sn-glycerol ⇌ ADP + 1,2-dianteisoheptadecanoyl-sn-glycerol 3-phosphate in the cytosol. anteisoheptadecanoyl-Diacylglycerol kinase (EC 2.7.1.107), encoded by 1580__SBML_DOTqSBML_DOT__peg_._1249.
- CTP + 1,2-dianteisoheptadecanoyl-sn-glycerol 3-phosphate ⇌ PPi + H+ + CDP-1,2-dianteisoheptadecanoylglycerol in the cytosol. anteisoheptadecanoyl-phosphatidate cytidylyltransferase (EC 2.7.7.41), encoded by 1580__SBML_DOTqSBML_DOT__peg_._1305.
- Glycerol-3-phosphate + CDP-1,2-dianteisoheptadecanoylglycerol ⇌ CMP + Dianteisoheptadecanoylphosphatidylglycerophosphate in the cytosol. anteisoheptadecanoyl-CDPdiacylglycerol:sn-glycerol-3-phosphate 3-phosphatidyltransferase (EC 2.7.8.5), encoded by 1580__SBML_DOTqSBML_DOT__peg_._840.
- H2O + Dianteisoheptadecanoylphosphatidylglycerophosphate → Phosphate + H+ + Dianteisoheptadecanoylphosphatidylglycerol in the cytosol. anteisoheptadecanoyl-Phosphatidylglycerophosphate phosphohydrolase (EC 3.1.3.27), no gene assigned.
- 2 Dianteisoheptadecanoylphosphatidylglycerol → Glycerol + Anteisoheptadecanoylcardiolipin (B. subtilis) in the cytosol. anteisoheptadecanoyl-cardiolipin synthase, no gene assigned.
- H2O + Glycerophosphoglycerol ⇌ H+ + Glycerol-3-phosphate + Glycerol in the cytosol. Glycerophosphodiester phosphodiesterase (Glycerophosphoglycerol) (EC 3.1.4.46), encoded by 1580__SBML_DOTqSBML_DOT__peg_._109 or 1580__SBML_DOTqSBML_DOT__peg_._812 or 1580__SBML_DOTqSBML_DOT__peg_._990.
- Glycerol-3-phosphate + CDP-1,2-diisopentadecanoylglycerol ⇌ CMP + Diisopentadecanoylphosphatidylglycerophosphate in the cytosol. isopentadecanoyl-CDPdiacylglycerol:sn-glycerol-3-phosphate 3-phosphatidyltransferase (EC 2.7.8.5), encoded by 1580__SBML_DOTqSBML_DOT__peg_._840.
- H2O + 2-dodecanoyl-sn-glycerol 3-phosphate ⇌ 2 H+ + Glycerol-3-phosphate + ddca in the cytosol. Lysophospholipase L2 (2-acylglycerophosphotidate, n-C12:0) (EC 3.1.1.5), encoded by 1580__SBML_DOTqSBML_DOT__peg_._1818 or 1580__SBML_DOTqSBML_DOT__peg_._1819.
- H2O + 1-dodecanoyl-sn-glycerol 3-phosphate ⇌ H+ + Glycerol-3-phosphate + ddca in the cytosol. Lysophospholipase L1 (2-acylglycerophosphotidate, n-C12:0) (periplasm) (EC 3.1.1.5), encoded by 1580__SBML_DOTqSBML_DOT__peg_._1818 or 1580__SBML_DOTqSBML_DOT__peg_._1819.
- H2O + 2-octadec-11-enoyl-sn-glycerol 3-phosphate ⇌ 2 H+ + Glycerol-3-phosphate + octadecenoate in the cytosol. Lysophospholipase L2 (2-acylglycerophosphotidate, n-C18:1) (EC 3.1.1.5), encoded by 1580__SBML_DOTqSBML_DOT__peg_._1818 or 1580__SBML_DOTqSBML_DOT__peg_._1819.
- H2O + 1-octadec-11-enoyl-sn-glycerol 3-phosphate ⇌ 2 H+ + Glycerol-3-phosphate + octadecenoate in the cytosol. Lysophospholipase L1 (2-acylglycerophosphotidate, n-C18:1) (periplasm) (EC 3.1.1.5), encoded by 1580__SBML_DOTqSBML_DOT__peg_._1818 or 1580__SBML_DOTqSBML_DOT__peg_._1819.
- Glycerol-3-phosphate + CDP-1,2-dianteisopentadecanoylglycerol ⇌ CMP + Dianteisopentadecanoylphosphatidylglycerophosphate in the cytosol. anteisopentadecanoyl-CDPdiacylglycerol:sn-glycerol-3-phosphate 3-phosphatidyltransferase (EC 2.7.8.5), encoded by 1580__SBML_DOTqSBML_DOT__peg_._840.
- H2O + 1-hexadecanoyl-sn-glycerol 3-phosphate ⇌ 2 H+ + Glycerol-3-phosphate + Palmitate in the cytosol. Lysophospholipase L1 (2-acylglycerophosphotidate, n-C16:0) (periplasm) (EC 3.1.1.5), encoded by 1580__SBML_DOTqSBML_DOT__peg_._1818 or 1580__SBML_DOTqSBML_DOT__peg_._1819.
- Glycerol-3-phosphate + CDP-1,2-dihexadecanoylglycerol ⇌ CMP + Phosphatidylglycerophosphate dihexadecanoyl in the cytosol. Phosphatidylglycerol synthase (n-C16:0) (EC 2.7.8.5), encoded by 1580__SBML_DOTqSBML_DOT__peg_._840.
- Glycerol-3-phosphate + CDP-1,2-dioctadec-11-enoylglycerol ⇌ CMP + Phosphatidylglycerophosphate dioctadec-11-enoyl in the cytosol. Phosphatidylglycerol synthase (n-C18:1) (EC 2.7.8.5), encoded by 1580__SBML_DOTqSBML_DOT__peg_._840.
- H2O + 2-octadecanoyl-sn-glycerol 3-phosphate ⇌ 2 H+ + Glycerol-3-phosphate + ocdca in the cytosol. Lysophospholipase L2 (2-acylglycerophosphotidate, n-C18:0) (EC 3.1.1.5), encoded by 1580__SBML_DOTqSBML_DOT__peg_._1818 or 1580__SBML_DOTqSBML_DOT__peg_._1819.
- H2O + 1-octadecanoyl-sn-glycerol 3-phosphate ⇌ H+ + Glycerol-3-phosphate + ocdca in the cytosol. Lysophospholipase L1 (2-acylglycerophosphotidate, n-C18:0) (periplasm) (EC 3.1.1.5), encoded by 1580__SBML_DOTqSBML_DOT__peg_._1818 or 1580__SBML_DOTqSBML_DOT__peg_._1819.
- Glycerol-3-phosphate + CDP-1,2-diisohexadecanoylglycerol ⇌ CMP + Diisohexadecanoylphosphatidylglycerophosphate in the cytosol. isohexadecanoyl-CDPdiacylglycerol:sn-glycerol-3-phosphate 3-phosphatidyltransferase (EC 2.7.8.5), encoded by 1580__SBML_DOTqSBML_DOT__peg_._840.
- H2O + 2-hexadec-9-enoyl-sn-glycerol 3-phosphate ⇌ 2 H+ + Glycerol-3-phosphate + hexadecenoate in the cytosol. Lysophospholipase L2 (2-acylglycerophosphotidate, n-C16:1) (EC 3.1.1.5), encoded by 1580__SBML_DOTqSBML_DOT__peg_._1818 or 1580__SBML_DOTqSBML_DOT__peg_._1819.
- Glycerol-3-phosphate + CDP-1,2-dioctadecanoylglycerol ⇌ CMP + Phosphatidylglycerophosphate dioctadecanoyl in the cytosol. Phosphatidylglycerol synthase (n-C18:0) (EC 2.7.8.5), encoded by 1580__SBML_DOTqSBML_DOT__peg_._840.
- H2O + 2-hexadecanoyl-sn-glycerol 3-phosphate ⇌ 2 H+ + Glycerol-3-phosphate + Palmitate in the cytosol. Lysophospholipase L2 (2-acylglycerophosphotidate, n-C16:0) (EC 3.1.1.5), encoded by 1580__SBML_DOTqSBML_DOT__peg_._1818 or 1580__SBML_DOTqSBML_DOT__peg_._1819.
- Glycerol-3-phosphate + CDP-1,2-ditetradec-7-enoylglycerol ⇌ CMP + Phosphatidylglycerophosphate ditetradec-7-enoyl in the cytosol. Phosphatidylglycerol synthase (n-C14:1) (EC 2.7.8.5), encoded by 1580__SBML_DOTqSBML_DOT__peg_._840.
- H2O + 2-tetradecanoyl-sn-glycerol 3-phosphate ⇌ 2 H+ + Glycerol-3-phosphate + Myristic acid in the cytosol. Lysophospholipase L2 (2-acylglycerophosphotidate, n-C14:0) (EC 3.1.1.5), encoded by 1580__SBML_DOTqSBML_DOT__peg_._1818 or 1580__SBML_DOTqSBML_DOT__peg_._1819.
- Glycerol-3-phosphate + CDP-1,2-ditetradecanoylglycerol ⇌ CMP + Phosphatidylglycerophosphate ditetradecanoyl in the cytosol. Phosphatidylglycerol synthase (n-C14:0) (EC 2.7.8.5), encoded by 1580__SBML_DOTqSBML_DOT__peg_._840.
- Glycerol-3-phosphate + CDP-1,2-diisoheptadecanoylglycerol ⇌ CMP + Diisoheptadecanoylphosphatidylglycerophosphate in the cytosol. isoheptadecanoyl-CDPdiacylglycerol:sn-glycerol-3-phosphate 3-phosphatidyltransferase (EC 2.7.8.5), encoded by 1580__SBML_DOTqSBML_DOT__peg_._840.
- H2O + Diisoheptadecanoylphosphatidylglycerophosphate → Phosphate + H+ + Diisoheptadecanoylphosphatidylglycerol in the cytosol. isoheptadecanoyl-Phosphatidylglycerophosphate phosphohydrolase (EC 3.1.3.27), no gene assigned.
- 2 Diisoheptadecanoylphosphatidylglycerol → Glycerol + Isoheptadecanoylcardiolipin (B. subtilis) in the cytosol. isoheptadecanoyl-cardiolipin synthase, no gene assigned.
- H2O + 1-hexadec-9-enoyl-sn-glycerol 3-phosphate ⇌ 2 H+ + Glycerol-3-phosphate + hexadecenoate in the cytosol. Lysophospholipase L1 (2-acylglycerophosphotidate, n-C16:1) (periplasm) (EC 3.1.1.5), encoded by 1580__SBML_DOTqSBML_DOT__peg_._1818 or 1580__SBML_DOTqSBML_DOT__peg_._1819.
- Glycerol-3-phosphate + CDP-1,2-diisotetradecanoylglycerol ⇌ CMP + Diisotetradecanoylphosphatidylglycerophosphate in the cytosol. isotetradecanoyl-CDPdiacylglycerol:sn-glycerol-3-phosphate 3-phosphatidyltransferase (EC 2.7.8.5), encoded by 1580__SBML_DOTqSBML_DOT__peg_._840.
- H2O + 1-tetradecanoyl-sn-glycerol 3-phosphate ⇌ H+ + Glycerol-3-phosphate + Myristic acid in the cytosol. Lysophospholipase L1 (2-acylglycerophosphotidate, n-C14:0) (periplasm) (EC 3.1.1.5), encoded by 1580__SBML_DOTqSBML_DOT__peg_._1818 or 1580__SBML_DOTqSBML_DOT__peg_._1819.
- Glycerol-3-phosphate + CDP-1,2-didodecanoylglycerol ⇌ CMP + Phosphatidylglycerophosphate didodecanoyl in the cytosol. Phosphatidylglycerol synthase (n-C12:0) (EC 2.7.8.5), encoded by 1580__SBML_DOTqSBML_DOT__peg_._840.
- Glycerol-3-phosphate + CDP-1,2-dihexadec-9-enoylglycerol ⇌ CMP + Phosphatidylglycerophosphate dihexadec-9-enoyl in the cytosol. Phosphatidylglycerol synthase (n-C16:1) (EC 2.7.8.5), encoded by 1580__SBML_DOTqSBML_DOT__peg_._840.
- Glycerol-3-phosphate + fa11coa → CoA + 1-isoheptadecanoyl-sn-glycerol 3-phosphate in the cytosol. isoheptadecanoyl-glycerol-3-phosphate O-acyltransferase (EC 2.3.1.15), no gene assigned.
- fa11coa + 1-isoheptadecanoyl-sn-glycerol 3-phosphate → CoA + H+ + 1,2-diisoheptadecanoyl-sn-glycerol 3-phosphate in the cytosol. isoheptadecanoyl-1-acylglycerol-3-phosphate O-acyltransferase (EC 2.3.1.51), no gene assigned.
- ATP + 1,2-Diisoheptadecanoyl-sn-glycerol ⇌ ADP + 1,2-diisoheptadecanoyl-sn-glycerol 3-phosphate in the cytosol. isoheptadecanoyl-Diacylglycerol kinase (EC 2.7.1.107), encoded by 1580__SBML_DOTqSBML_DOT__peg_._1249.
- CTP + 1,2-diisoheptadecanoyl-sn-glycerol 3-phosphate ⇌ PPi + H+ + CDP-1,2-diisoheptadecanoylglycerol in the cytosol. isoheptadecanoyl-phosphatidate cytidylyltransferase (EC 2.7.7.41), encoded by 1580__SBML_DOTqSBML_DOT__peg_._1305.
- L-Serine + CDP-1,2-diisoheptadecanoylglycerol → CMP + 2 H+ + Diisoheptadecanoylphosphatidylserine in the cytosol. isoheptadecanoyl-CDPdiacylglycerol-serine O-phosphatidyltransferase (EC 2.7.8.8), no gene assigned.
- 2 H+ + Diisoheptadecanoylphosphatidylserine → CO2 + Diisoheptadecanoylphosphatidylethanolamine in the cytosol. isoheptadecanoyl-phosphatidylserine decarboxylase (EC 4.1.1.65), no gene assigned.
- H2O + 2-Acyl-sn-glycero-3-phosphoethanolamine tetradecanoyl ⇌ H+ + Glycerophosphoethanolamine + Myristic acid in the cytosol. Lysophospholipase L2 (2-acylglycerophosphoethanolamine, n-C14:0) (EC 3.1.1.5), encoded by 1580__SBML_DOTqSBML_DOT__peg_._1818 or 1580__SBML_DOTqSBML_DOT__peg_._1819.
- H2O + 1-Acyl-sn-glycero-3-phosphoethanolamine hexadec-9-enoyl ⇌ H+ + Glycerophosphoethanolamine + hexadecenoate in the cytosol. Lysophospholipase L1 (2-acylglycerophosphoethanolamine, n-C16:1) (periplasm) (EC 3.1.1.5), encoded by 1580__SBML_DOTqSBML_DOT__peg_._1818 or 1580__SBML_DOTqSBML_DOT__peg_._1819.
- H2O + 2-Acyl-sn-glycero-3-phosphoethanolamine dodecanoyl ⇌ H+ + Glycerophosphoethanolamine + ddca in the cytosol. Lysophospholipase L2 (2-acylglycerophosphoethanolamine, n-C12:0) (EC 3.1.1.5), encoded by 1580__SBML_DOTqSBML_DOT__peg_._1818 or 1580__SBML_DOTqSBML_DOT__peg_._1819.
- H2O + L-2-Lysophosphatidylethanolamine ⇌ H+ + Glycerophosphoethanolamine + octadecenoate in the cytosol. Lysophospholipase L1 (2-acylglycerophosphoethanolamine, n-C18:1) (periplasm) (EC 3.1.1.5), encoded by 1580__SBML_DOTqSBML_DOT__peg_._1818 or 1580__SBML_DOTqSBML_DOT__peg_._1819.
- H2O + 2-Acyl-sn-glycero-3-phosphoethanolamine (n-C16:0) ⇌ H+ + Palmitate + Glycerophosphoethanolamine in the cytosol. Lysophospholipase L2 (2-acylglycerophosphoethanolamine, n-C16:0) (EC 3.1.1.5), encoded by 1580__SBML_DOTqSBML_DOT__peg_._1818 or 1580__SBML_DOTqSBML_DOT__peg_._1819.
- H2O + 1-Acyl-sn-glycero-3-phosphoglycerol hexadecanoyl ⇌ H+ + Palmitate + Glycerophosphoglycerol in the cytosol. Lysophospholipase L1 (2-acylglycerophosphoglycerol, n-C16:0) (periplasm) (EC 3.1.1.5), encoded by 1580__SBML_DOTqSBML_DOT__peg_._1818 or 1580__SBML_DOTqSBML_DOT__peg_._1819.
- H2O + 2-Acyl-sn-glycero-3-phosphoglycerol hexadecanoyl ⇌ H+ + Palmitate + Glycerophosphoglycerol in the cytosol. Lysophospholipase L2 (2-acylglycerophosphoglycerol, n-C16:0) (EC 3.1.1.5), encoded by 1580__SBML_DOTqSBML_DOT__peg_._1818 or 1580__SBML_DOTqSBML_DOT__peg_._1819.
- H2O + 1-Acyl-sn-glycero-3-phosphoethanolamine hexadecanoyl ⇌ H+ + Palmitate + Glycerophosphoethanolamine in the cytosol. Lysophospholipase L1 (2-acylglycerophosphoethanolamine, n-C16:0) (periplasm) (EC 3.1.1.5), encoded by 1580__SBML_DOTqSBML_DOT__peg_._1818 or 1580__SBML_DOTqSBML_DOT__peg_._1819.
- 6 H2O + 14 NADP + 8 CoA + 7 CO2 + Palmitate → 14 NADPH + Acetyl-CoA + 20 H+ + 7 Malonyl-CoA in the cytosol. b-ketoacyl synthetase (palmitate, n-C16:0), no gene assigned.
- Acetyl-CoA + Carboxybiotin-carboxyl-carrier protein → Malonyl-CoA + Holo-[carboxylase] in the cytosol. Acetyl-CoA:carbon-dioxide ligase (ADP-forming) (EC 6.4.1.2), encoded by 1580__SBML_DOTqSBML_DOT__peg_._1059 and 1580__SBML_DOTqSBML_DOT__peg_._1060.
- ATP + H2CO3 + Holo-[carboxylase] ⇌ ADP + Phosphate + H+ + Carboxybiotin-carboxyl-carrier protein in the cytosol. biotin-carboxyl-carrier-protein:carbon-dioxide ligase (ADP-forming) (EC 6.3.4.14), encoded by (1580__SBML_DOTqSBML_DOT__peg_._1057 or 1580__SBML_DOTqSBML_DOT__peg_._1058) and 1580__SBML_DOTqSBML_DOT__peg_._1055.
- Acetyl-CoA + Maltose → CoA + Acetyl-maltose in the cytosol. Acetyl-CoA:maltose O-acetyltransferase (EC 2.3.1.79), encoded by 1580__SBML_DOTqSBML_DOT__peg_._1683 or 1580__SBML_DOTqSBML_DOT__peg_._1888 or 1580__SBML_DOTqSBML_DOT__peg_._265.
- H2O + 2-Acyl-sn-glycero-3-phosphoethanolamine octadec-11-enoyl ⇌ H+ + Glycerophosphoethanolamine + octadecenoate in the cytosol. Lysophospholipase L2 (2-acylglycerophosphoethanolamine, n-C18:1) (EC 3.1.1.5), encoded by 1580__SBML_DOTqSBML_DOT__peg_._1818 or 1580__SBML_DOTqSBML_DOT__peg_._1819.
- H2O + 2-Acyl-sn-glycero-3-phosphoethanolamine (n-C18:0) ⇌ H+ + Glycerophosphoethanolamine + ocdca in the cytosol. Lysophospholipase L2 (2-acylglycerophosphoethanolamine, n-C18:0) (EC 3.1.1.5), encoded by 1580__SBML_DOTqSBML_DOT__peg_._1818 or 1580__SBML_DOTqSBML_DOT__peg_._1819.
- H2O + 1-Acyl-sn-glycero-3-phosphoethanolamine tetradecanoyl ⇌ H+ + Glycerophosphoethanolamine + Myristic acid in the cytosol. Lysophospholipase L1 (2-acylglycerophosphoethanolamine, n-C14:0) (periplasm) (EC 3.1.1.5), encoded by 1580__SBML_DOTqSBML_DOT__peg_._1818 or 1580__SBML_DOTqSBML_DOT__peg_._1819.
- H2O + 1-Acyl-sn-glycero-3-phosphoethanolamine dodecanoyl ⇌ H+ + Glycerophosphoethanolamine + ddca in the cytosol. Lysophospholipase L1 (2-acylglycerophosphoethanolamine, n-C12:0) (periplasm) (EC 3.1.1.5), encoded by 1580__SBML_DOTqSBML_DOT__peg_._1818 or 1580__SBML_DOTqSBML_DOT__peg_._1819.
- H2O + 1-Acyl-sn-glycero-3-phosphoethanolamine tetradec-7-enoyl ⇌ H+ + Glycerophosphoethanolamine + tetradecenoate in the cytosol. Lysophospholipase L1 (2-acylglycerophosphoethanolamine, n-C14:1) (periplasm) (EC 3.1.1.5), encoded by 1580__SBML_DOTqSBML_DOT__peg_._1818 or 1580__SBML_DOTqSBML_DOT__peg_._1819.
- H2O + 2-Acyl-sn-glycero-3-phosphoethanolamine hexadec-9-enoyl ⇌ H+ + Glycerophosphoethanolamine + hexadecenoate in the cytosol. Lysophospholipase L2 (2-acylglycerophosphoethanolamine, n-C16:1) (EC 3.1.1.5), encoded by 1580__SBML_DOTqSBML_DOT__peg_._1818 or 1580__SBML_DOTqSBML_DOT__peg_._1819.
- H2O + 1-Acyl-sn-glycero-3-phosphoglycerol hexadec-9-enoyl ⇌ H+ + Glycerophosphoglycerol + hexadecenoate in the cytosol. Lysophospholipase L1 (2-acylglycerophosphoglycerol, n-C16:1) (periplasm) (EC 3.1.1.5), encoded by 1580__SBML_DOTqSBML_DOT__peg_._1818 or 1580__SBML_DOTqSBML_DOT__peg_._1819.
- H2O + 2-Acyl-sn-glycero-3-phosphoglycerol dodecanoyl ⇌ H+ + ddca + Glycerophosphoglycerol in the cytosol. Lysophospholipase L2 (2-acylglycerophosphoglycerol, n-C12:0) (EC 3.1.1.5), encoded by 1580__SBML_DOTqSBML_DOT__peg_._1818 or 1580__SBML_DOTqSBML_DOT__peg_._1819.